One subsystem of AGORA2 Erysipelothrix rhusiopathiae SY1027, a genome-scale metabolic model of Erysipelothrix rhusiopathiae SY1027, version 2.01: 5 reactions and 2 genes.

1. Hexaprenyl-pyrophosphate-synthase, EC 2.5.1.83
   Farnesyl diphosphate + 3 Isopentenyl diphosphate -> all-trans-Hexaprenyl diphosphate + 3 Diphosphate  (cytosol)

2. trans-hexaprenyltranstransferase, EC 2.5.1.30
   all-trans-Hexaprenyl diphosphate + Isopentenyl diphosphate -> all-trans-Heptaprenyl diphosphate + Diphosphate  (cytosol)

3. all-trans-Heptaprenyltransferase, EC 2.5.1.90
   all-trans-Heptaprenyl diphosphate + Isopentenyl diphosphate -> all-trans-Octaprenyl diphosphate + Diphosphate  (cytosol)

4. 2-C-methyl-D-erythritol 4-phosphate cytidylyltransferase, EC 2.7.7.60
   2-C-methyl-D-erythritol 4-phosphate + CTP + H+ -> 4-(cytidine 5-diphospho)-2-C-methyl-D-erythritol + Diphosphate  (cytosol)
   Genes: K210_RS05915

5. 4-(cytidine 5-diphospho)-2-C-methyl-D-erythritol kinase, EC 2.7.1.148
   4-(cytidine 5-diphospho)-2-C-methyl-D-erythritol + ATP -> 2-phospho-4-(cytidine 5-diphospho)-2-C-methyl-D-erythritol + ADP + H+  (cytosol)
   Genes: K210_RS06240

Genes: K210_RS06240, K210_RS05915

Subsystem: Terpenoid backbone biosynthesis